One subsystem of Gut microbiome atlas model msp_0266, a genome-scale metabolic model of Fusobacterium ulcerans (metagenomic species pangenome msp_0266): 14 reactions.
The model file names no subsystems; reactions are grouped by the subsystem or pathway that their identifiers have in BiGG, VMH, KEGG or MetaCyc, so a group may be only a fragment of its pathway.

1. sn-Glycero-3-phosphocholine glycerophosphohydrolase, EC 3.1.4.2, 3.1.4.46
   H2O + Glycerophosphocholine -> Glycerol-3-phosphate + Choline  (cytosol)

2. sn-Glycerol-3-phosphate:(acceptor) 2-oxidoreductase, EC 1.1.99.5
   FAD + Glycerol-3-phosphate <-> Glycerone-phosphate + FADH2  (cytosol)

3. sn-Glycerol-3-phosphate:NAD+ 2-oxidoreductase, EC 1.1.1.8, 1.1.1.94, 1.1.1.261
   NADH + H+ + Glycerone-phosphate -> NAD + Glycerol-3-phosphate  (cytosol)

4. CTP:sn-glycerol-3-phosphate cytidylyltransferase, EC 2.7.7.39
   CTP + Glycerol-3-phosphate <-> PPi + CDPglycerol  (cytosol)

5. CDPdiacylglycerol:sn-glycerol-3-phosphate 3-phosphatidyltransferase, EC 2.7.8.5
   Glycerol-3-phosphate + CDP-diacylglycerol -> CMP + Phosphatidylglycerophosphate  (cytosol)

6. Phosphatidylglycerophosphate phosphohydrolase, EC 3.1.3.27
   H2O + Phosphatidylglycerophosphate -> Phosphate + H+ + Phosphatidylglycerol  (cytosol)

7. cardiolipin synthase, EC 2.7.8.-
   2 Phosphatidylglycerol <-> Glycerol + Cardiolipin  (cytosol)

8. sn-Glycerol-3-phosphate:NADP+ 2-oxidoreductase, EC 1.1.1.261, 1.1.1.94
   NADPH + H+ + Glycerone-phosphate -> NADP + Glycerol-3-phosphate  (cytosol)

9. sn-Glycero-3-phosphoethanolamine glycerophosphohydrolase, EC 3.1.4.2, 3.1.4.46
   H2O + Glycerophosphoethanolamine -> Glycerol-3-phosphate + Aminoethanol  (cytosol)

10. CTP:phosphatidate cytidyltransferase, EC 2.7.7.41
   CTP + 1,2-diacyl-sn-glycerol 3-phosphate <-> PPi + CDP-diacylglycerol  (cytosol)

11. Phsophatidyl-L-serine carboxy-lyase, EC 4.1.1.65
   H+ + ps_BS -> CO2 + Phosphatidylethanolamine  (cytosol)

12. S-Adenosyl-L-methionine:ethanolamine-phosphate N-methyltransferase, EC 2.1.1.103
   S-Adenosyl-L-methionine + Phosphoethanolamine -> S-Adenosyl-homocysteine + H+ + N-Methylethanolamine phosphate  (cytosol)

13. S-Adenosyl-L-methionine:phosphodimethylethanolamine, EC 2.1.1.103
   S-Adenosyl-homocysteine + H+ + Phosphocholine -> S-Adenosyl-L-methionine + Phosphodimethylethanolamine  (cytosol)

14. S-Adenosyl-L-methionine:methylethanolamine phosphate, EC 2.1.1.103
   S-Adenosyl-L-methionine + N-Methylethanolamine phosphate -> S-Adenosyl-homocysteine + H+ + Phosphodimethylethanolamine  (cytosol)

Subsystem: Glycerophospholipid metabolism